Glycine, serine and threonine metabolism - Pediococcus pentosaceus SL4
KEGG pathway ppen00260
Organism: Pediococcus pentosaceus SL4 (Prokaryotes > Bacteria > Bacilli > Pediococcus)
The steps and any description are KEGG's general ones. This genome's genes are matched to them by orthology.
Class: Metabolism > Amino acid metabolism

Serine is derived from 3-phospho-D-glycerate, an intermediate of glycolysis, and glycine is derived from serine. Threonine is an essential amino acid, which animals cannot synthesize. In bacteria and plants, threonine is derived from aspartate.

Reactions
L-Aspartate => 4-Phospho-L-aspartate. ATP + L-Aspartate <=> ADP + 4-Phospho-L-aspartate (R00480, EC 2.7.2.4). Catalysed by aspartate kinase: T256_00780.
4-Phospho-L-aspartate => L-Aspartate 4-semialdehyde. L-Aspartate 4-semialdehyde + Orthophosphate + NADP+ <=> 4-Phospho-L-aspartate + NADPH + H+ (R02291, EC 1.2.1.11). Catalysed by aspartate-semialdehyde dehydrogenase: T256_00745.
Glycine <=> L-Serine. 5,10-Methylenetetrahydrofolate + Glycine + H2O <=> Tetrahydrofolate + L-Serine (R00945, EC 2.1.2.1). Catalysed by glycine hydroxymethyltransferase: glyA (T256_06550).
L-Serine => Pyruvate. L-Serine <=> Pyruvate + Ammonia (R00220, EC 4.3.1.19). Catalysed by threonine dehydratase: T256_00965.
Dihydrolipoylprotein => Lipoylprotein. Dihydrolipoylprotein + NAD+ <=> Lipoylprotein + NADH + H+ (R03815, EC 1.8.1.4). Catalysed by dihydrolipoyl dehydrogenase: T256_08720.
L-Threonine => 2-Oxobutanoate. L-Threonine <=> 2-Oxobutanoate + Ammonia (R00996, EC 4.3.1.19). Catalysed by threonine dehydratase: T256_00965.
D-Serine <=> Pyruvate. D-Serine <=> Pyruvate + Ammonia (R00221, EC 4.3.1.18). Catalysed by D-serine dehydratase: T256_08590.
D-Glycerate => 2-Phospho-D-glycerate. D-Glycerate + ATP <=> 2-Phospho-D-glycerate + ADP (R08572, EC 2.7.1.165). Catalysed by glycerate 2-kinase: T256_04670.
2-Phospho-D-glycerate <=> 3-Phospho-D-glycerate (R01518, EC 5.4.2.11). Catalysed by 2,3-bisphosphoglycerate-dependent phosphoglycerate mutase: T256_07460, gpmA (T256_08415).
